Propanoate metabolism in an organism or community that the file does not name
Subsystem of AAA028P02_SEED_model (celawson87/reverseEcology), a genome-scale metabolic model of an organism or community that the file does not name. It holds 3 reactions and 1 gene.
The model file names no subsystems; reactions are grouped by the subsystem or pathway that their identifiers have in BiGG, VMH, KEGG or MetaCyc, so a group may be only a fragment of its pathway.

- CoA + Propionyladenylate => Propionyl-CoA + AMP in the cytosol_0. Propinol adenylate:CoA ligase (AMP-forming) (EC 6.2.1.17), encoded by kb|g.261692.CDS.219.
- ATP + Propionate + CoA <=> Propionyl-CoA + Phosphate + ADP in the cytosol_0. Propanoate:CoA ligase (ADP-forming) (EC 6.2.1.13), encoded by unknown gene and kb|g.261692.CDS.219.
- PPi + Propionyladenylate => H+ + ATP + Propionate in the cytosol_0. Propanoate:CoA ligase (AMP-forming) (EC 6.2.1.17), encoded by kb|g.261692.CDS.219.